Cardiolipin Biosynthesis CL(22:5(4Z,7Z,10Z,13Z,16Z)/16:0/22:5(7Z,10Z,13Z,16Z,19Z)/16:0) (SMP0029832, PW030709)

Organism: Homo sapiens
Category: Metabolic

Description:
Cardiolipin (CL) is an important component of the inner mitochondrial membrane where it constitutes about 20% of the total lipid composition. It is essential for the optimal function of numerous enzymes that are involved in mitochondrial energy metabolism. (Wikipedia) Cardiolipin biosynthesis occurs mainly in the mitochondria, but there also exists an alternative synthesis route for CDP-diacylglycerol that takes place in the endoplasmic reticulum. This second route may supplement this pathway. All membrane-localized enzymes are coloured dark green in the image. First, dihydroxyacetone phosphate (or glycerone phosphate) from glycolysis is used by the cytosolic enzyme glycerol-3-phosphate dehydrogenase [NAD(+)] to synthesize sn-glycerol 3-phosphate. Second, the mitochondrial outer membrane enzyme glycerol-3-phosphate acyltransferase esterifies an acyl-group to the sn-1 position of sn-glycerol 3-phosphate to form 1-acyl-sn-glycerol 3-phosphate (lysophosphatidic acid or LPA). Third, the enzyme 1-acyl-sn-glycerol-3-phosphate acyltransferase converts LPA into phosphatidic acid (PA or 1,2-diacyl-sn-glycerol 3-phosphate) by esterifying an acyl-group to the sn-2 position of the glycerol backbone. PA is then transferred to the inner mitochondrial membrane to continue cardiolipin synthesis. Fourth, magnesium-dependent phosphatidate cytidylyltransferase catalyzes the conversion of PA into CDP-diacylglycerol. Fifth, CDP-diacylglycerol--glycerol-3-phosphate 3-phosphatidyltransferase synthesizes phosphatidylglycerophosphate (PGP). Sixth, phosphatidylglycerophosphatase and protein-tyrosine phosphatase dephosphorylates PGP to form phosphatidylglycerol (PG). Last, cardiolipin synthase catalyzes the synthesis of cardiolipin by transferring a phosphatidyl group from a second CDP-diacylglycerol to PG. It requires a divalent metal cation cofactor.

Steps:
1. NADH + Dihydroxyacetone phosphate + Hydrogen Ion => NAD + Glycerol 3-phosphate; catalysed by Glycerol-3-phosphate dehydrogenase [NAD(+)], cytoplasmic (GPD1)
2. Osbondoyl-CoA + Glycerol 3-phosphate => Coenzyme A + LPA(22:5(4Z,7Z,10Z,13Z,16Z)/0:0); catalysed by Glycerol-3-phosphate acyltransferase 1, mitochondrial (GPAM)
3. Palmityl-CoA + LPA(22:5(4Z,7Z,10Z,13Z,16Z)/0:0) => Coenzyme A + PA(22:5(4Z,7Z,10Z,13Z,16Z)/16:0); catalysed by 1-acyl-sn-glycerol-3-phosphate acyltransferase epsilon (AGPAT5)
4. Cytidine triphosphate + PA(22:5(4Z,7Z,10Z,13Z,16Z)/16:0) => Pyrophosphate + CDP-DG(22:5(4Z,7Z,10Z,13Z,16Z)/16:0); catalysed by Phosphatidate cytidylyltransferase 2 (CDS2); EC 2.7.7.41
5. Glycerol 3-phosphate + CDP-DG(22:5(4Z,7Z,10Z,13Z,16Z)/16:0) => Cytidine monophosphate + PGP(22:5(4Z,7Z,10Z,13Z,16Z)/16:0); catalysed by CDP-diacylglycerol--glycerol-3-phosphate 3-phosphatidyltransferase, mitochondrial (PGS1); EC 2.7.8.5
6. Water + PGP(22:5(4Z,7Z,10Z,13Z,16Z)/16:0) => PG(22:5(4Z,7Z,10Z,13Z,16Z)/16:0) + Phosphate; catalysed by Phosphatidylglycerophosphatase and protein-tyrosine phosphatase 1 (PTPMT1)
7. PG(22:5(4Z,7Z,10Z,13Z,16Z)/16:0) + CDP-DG(22:5(7Z,10Z,13Z,16Z,19Z)/16:0) => Cytidine monophosphate + CL(22:5(4Z,7Z,10Z,13Z,16Z)/16:0/22:5(7Z,10Z,13Z,16Z,19Z)/16:0); catalysed by Cardiolipin synthase (CRLS1)

Linked pathways:
Glycolysis via Dihydroxyacetone phosphate

Proteins:
Phosphatidate cytidylyltransferase 2 (CDS2, O95674); Cardiolipin synthase (CRLS1, Q9UJA2); CDP-diacylglycerol--glycerol-3-phosphate 3-phosphatidyltransferase, mitochondrial (PGS1, Q32NB8); Glycerol-3-phosphate acyltransferase 1, mitochondrial (GPAM, Q9HCL2); Glycerol-3-phosphate dehydrogenase [NAD(+)], cytoplasmic (GPD1, P21695); Phosphatidylglycerophosphatase and protein-tyrosine phosphatase 1 (PTPMT1, Q8WUK0); 1-acyl-sn-glycerol-3-phosphate acyltransferase epsilon (AGPAT5, Q9NUQ2)

Metabolites:
CDP-DG(22:5(4Z,7Z,10Z,13Z,16Z)/16:0); CDP-DG(22:5(7Z,10Z,13Z,16Z,19Z)/16:0); CL(22:5(4Z,7Z,10Z,13Z,16Z)/16:0/22:5(7Z,10Z,13Z,16Z,19Z)/16:0); Coenzyme A; Cytidine monophosphate; Cytidine triphosphate; Dihydroxyacetone phosphate; Glycerol 3-phosphate; Hydrogen Ion; LPA(22:5(4Z,7Z,10Z,13Z,16Z)/0:0); NAD; NADH; Osbondoyl-CoA; PA(22:5(4Z,7Z,10Z,13Z,16Z)/16:0); PG(22:5(4Z,7Z,10Z,13Z,16Z)/16:0); PGP(22:5(4Z,7Z,10Z,13Z,16Z)/16:0); Palmityl-CoA; Phosphate; Pyrophosphate; Water

References:
PMID 16678169, PMID 21173190, PMID 22409430, PMID 18238778, PMID 16460752, PMID 24549054, PMID 7772607, PMID 14702039, PMID 17974005